One subsystem of 939_or_mb1_mdr_rdr_dp_mb2_lib_bz_fix (JorgeAEP/JorgeEspejel_MasterThesis), a genome-scale metabolic model of an organism or community that the file does not name: 3 reactions and 3 genes.
The model file names no subsystems; reactions are grouped by the subsystem or pathway that their identifiers have in BiGG, VMH, KEGG or MetaCyc, so a group may be only a fragment of its pathway.

reaction | equation | compartment | EC | gene rule | PMID
Dehydrogluconokinase | 2-Dehydro-D-gluconate + ATP + 2 H+ → 6-Phospho-2-dehydro-D-gluconate + ADP | cytosol | 2.7.1.13 | GFFONJ_01614 | -
Phosphogluconate 2 dehydrogenase | 6-Phospho-2-dehydro-D-gluconate + NADPH ⇌ 6-Phospho-D-gluconate + 2 H+ + NADP+ | cytosol | 1.1.1.43 | GFFONJ_00875 | -
Gluconate 2 dehydrogenase  periplasm | D-Gluconate [periplasm] + Ubiquinone-8 [cytosol] ⇌ 2-Dehydro-D-gluconate [periplasm] + Ubiquinol-8 [cytosol] | several | - | GFFONJ_01780 | -

Subsystem: Glycolysis